Lactobacillus delbrueckii subsp. bulgaricus ATCC BAA-365 (opencobra/cobratoolbox): Lysine metabolism
Organism: Lactobacillus delbrueckii subsp. bulgaricus
8 reactions and 5 genes.

1. Acetyl-L,L-diaminopimelate aminotransferase (ACEDIPIT)
   2-Oxoglutarate + N6-Acetyl-LL-2,6-diaminoheptanedioate ⇌ N Acetyl L 2 amino 6 oxopimelate + L-glutamate(1-)  (cytosol)
   Genes: 321956.5.peg.1016 or 321956.5.peg.350

2. 6-Amino-2-oxohexanoate cyclation (AOXHEXCYCL)
   6-amino-2-oxohexanoic acid ⇌ 1-piperideine-2-carboxylate + H2O  (cytosol)

3. N-acetyl-L,L-diaminopimelate deacetylase (DAPDA), EC 3.5.1.47
   H2O + N6-Acetyl-LL-2,6-diaminoheptanedioate ⇌ LL-2,6-Diaminoheptanedioate + acetate  (cytosol)
   Genes: 321956.5.peg.833 or 321956.5.peg.900

4. diaminopimelate decarboxylase (DAPDC), EC 4.1.1.20
   meso-2,6-Diaminoheptanedioate + H+ → CO2 + L-lysinium(1+)  (cytosol)
   Genes: 321956.5.peg.1017

5. dihydrodipicolinate synthase (DHDPS)
   L-Aspartate 4-semialdehyde + pyruvate → 2,3-Dihydrodipicolinate + 2 H2O + H+  (cytosol)

6. dihydrodipicolinate reductase (NADPH) (DHDPRy), EC 1.3.1.26
   2,3-Dihydrodipicolinate + H+ + NADPH → NADP+ + 2,3,4,5-Tetrahydrodipicolinate  (cytosol)

7. 2,3,4,5-Tetrahydrodipicolinate conversion to L-2-Amino-6-oxopimelate (spontaneous) (L2A6OD2s)
   H2O + H+ + 2,3,4,5-Tetrahydrodipicolinate → L-2-Amino-6-oxopimelate  (cytosol)

8. L-2-Amino-6-oxopimelate conversion to 2,3,4,5-Tetrahydrodipicolinate (spontaneous) (L2A6ODs)
   L-2-Amino-6-oxopimelate → H2O + H+ + 2,3,4,5-Tetrahydrodipicolinate  (cytosol)